One subsystem of AGORA2 Klebsiella pneumoniae hvKP1, a genome-scale metabolic model of Klebsiella pneumoniae hvKP1, version 2.01: 18 reactions and 8 genes.
Reactions are grouped by the subsystem they have in other AGORA2 strains.

1. Hydrolysis of L-alanyl-L-aspartate, EC 3.4.11.23
   L-alanyl-L-aspartate + H2O <-> L-alanine + L-aspartate  (cytoplasm)
   Genes: G057_RS12040 or G057_RS10185 or G057_RS21370 or G057_RS17965 or G057_RS05985 or G057_RS14250 or WP_004214205.1 or G057_RS04555 or G057_RS14250

2. Hydrolysis of L-alanyl-L-glutamine, EC 3.4.11.23
   L-alanyl-L-glutamine + H2O <-> L-alanine + L-glutamine  (cytoplasm)
   Genes: G057_RS10185 or G057_RS12040 or G057_RS21370 or G057_RS17965 or G057_RS05985 or G057_RS14250 or G057_RS04555 or WP_004214205.1 or G057_RS14250

3. Hydrolysis of L-alanyl-L-glutamate, EC 3.4.11.23
   L-alanyl-L-glutamate + H2O <-> L-alanine + L-glutamate  (cytoplasm)
   Genes: G057_RS12040 or G057_RS10185 or G057_RS21370 or G057_RS17965 or G057_RS05985 or G057_RS14250 or WP_004214205.1 or G057_RS04555 or G057_RS14250

4. Hydrolysis of L-alanylglycine, EC 3.4.11.23
   L-alanylglycine + H2O <-> L-alanine + Glycine  (cytoplasm)
   Genes: G057_RS12040 or G057_RS10185 or G057_RS21370 or G057_RS17965 or G057_RS05985 or G057_RS14250 or G057_RS04555 or WP_004214205.1 or G057_RS14250

5. Hydrolysis of L-alanyl-L-histidine, EC 3.4.11.23
   L-alanyl-L-histidine + H2O <-> L-alanine + L-histidine  (cytoplasm)
   Genes: G057_RS12040 or G057_RS10185 or G057_RS21370 or G057_RS17965 or G057_RS05985 or G057_RS14250 or WP_004214205.1 or G057_RS04555 or G057_RS14250

6. Hydrolysis of L-alanyl-L-leucine, EC 3.4.11.23
   L-alanyl-L-leucine + H2O <-> L-alanine + L-leucine  (cytoplasm)
   Genes: G057_RS10185 or G057_RS12040 or G057_RS21370 or G057_RS17965 or G057_RS05985 or G057_RS14250 or G057_RS04555 or WP_004214205.1 or G057_RS14250

7. Hydrolysis of L-alanyl-L-threonine, EC 3.4.11.23
   L-alanyl-L-threonine + H2O <-> L-alanine + L-threonine  (cytoplasm)
   Genes: G057_RS10185 or G057_RS12040 or G057_RS21370 or G057_RS17965 or G057_RS05985 or G057_RS14250 or G057_RS04555 or WP_004214205.1 or G057_RS14250

8. Hydrolysis of L-methionyl-L-alanine, EC 3.4.11.23
   H2O + L-methionyl-L-alanine <-> L-alanine + L-methionine  (cytoplasm)
   Genes: G057_RS10185 or G057_RS12040 or G057_RS21370 or G057_RS17965 or G057_RS05985 or G057_RS14250 or G057_RS04555 or WP_004214205.1 or G057_RS14250

9. Hydrolysis of Glycyl-L-methionine, EC 3.4.11.23
   Glycyl-L-methionine + H2O <-> Glycine + L-methionine  (cytoplasm)
   Genes: G057_RS10185 or G057_RS12040 or G057_RS21370 or G057_RS17965 or G057_RS05985 or G057_RS14250 or WP_004214205.1 or G057_RS04555 or G057_RS14250

10. Hydrolysis of Glycyl-L-asparagine, EC 3.4.11.23
   Glycyl-L-asparagine + H2O <-> L-asparagine + Glycine  (cytoplasm)
   Genes: G057_RS12040 or G057_RS10185 or G057_RS21370 or G057_RS17965 or G057_RS05985 or G057_RS14250 or G057_RS04555 or WP_004214205.1 or G057_RS14250

11. Hydrolysis of Glycyl-L-aspartate, EC 3.4.11.23
   Glycyl-L-aspartate + H2O <-> L-aspartate + Glycine  (cytoplasm)
   Genes: G057_RS10185 or G057_RS12040 or G057_RS21370 or G057_RS17965 or G057_RS05985 or G057_RS14250 or WP_004214205.1 or G057_RS04555 or G057_RS14250

12. Hydrolysis of Glycyl-L-glutamine, EC 3.4.11.23
   Glycyl-L-glutamine + H2O <-> L-glutamine + Glycine  (cytoplasm)
   Genes: G057_RS12040 or G057_RS10185 or G057_RS21370 or G057_RS17965 or G057_RS05985 or G057_RS14250 or G057_RS04555 or WP_004214205.1 or G057_RS14250

13. Hydrolysis of Glycyl-L-glutamate, EC 3.4.11.23
   Glycyl-L-glutamate + H2O <-> L-glutamate + Glycine  (cytoplasm)
   Genes: G057_RS12040 or G057_RS10185 or G057_RS21370 or G057_RS17965 or G057_RS05985 or G057_RS14250 or WP_004214205.1 or G057_RS04555 or G057_RS14250

14. Hydrolysis of Glycylleucine, EC 3.4.11.2
   Glycylleucine + H2O <-> Glycine + L-leucine  (cytoplasm)
   Genes: G057_RS10185 or G057_RS12040 or G057_RS21370 or G057_RS17965 or G057_RS05985 or G057_RS14250 or WP_004214205.1 or G057_RS04555 or G057_RS14250

15. Hydrolysis of Glycylphenylalanine, EC 3.4.11.2
   Glycylphenylalanine + H2O <-> Glycine + L-phenylalanine  (cytoplasm)
   Genes: G057_RS10185 or G057_RS12040 or G057_RS21370 or G057_RS17965 or G057_RS05985 or G057_RS14250 or WP_004214205.1 or G057_RS04555 or G057_RS14250

16. Hydrolysis of Prolylglycine, EC 3.4.13.18
   Glycylproline + H2O <-> Glycine + L-proline  (cytoplasm)
   Genes: G057_RS10185 or G057_RS12040 or G057_RS21370 or G057_RS17965 or G057_RS05985 or G057_RS14250 or G057_RS04555 or WP_004214205.1 or G057_RS14250

17. Hydrolysis of Glycyl-L-tyrosine, EC 3.4.11.23
   Glycyl-L-tyrosine + H2O <-> Glycine + L-tyrosine  (cytoplasm)
   Genes: G057_RS12040 or G057_RS10185 or G057_RS21370 or G057_RS17965 or G057_RS05985 or G057_RS14250 or G057_RS04555 or WP_004214205.1 or G057_RS14250

18. Gly-Cys aminopeptidase
   Gly-Cys + H2O -> L-cysteine + Glycine  (cytoplasm)
   Genes: G057_RS10185 or G057_RS12040 or G057_RS21370 or G057_RS17965 or G057_RS05985 or G057_RS14250 or WP_004214205.1 or G057_RS04555 or G057_RS14250

Subsystem: Peptide metabolism